Cardiolipin Biosynthesis CL(15:0/16:0/18:0/22:1(13Z)) (SMP0097804, PW098827)

Organism: Drosophila melanogaster
Category: Metabolite Pathway / Metabolic

Description:
Cardiolipin (CL) is an important component of the inner mitochondrial membrane where it constitutes about 20% of the total lipid composition. It is essential for the optimal function of numerous enzymes that are involved in mitochondrial energy metabolism (Wikipedia). Cardiolipin biosynthesis occurs mainly in the mitochondria, but there also exists an alternative synthesis route for CDP-diacylglycerol that takes place in the endoplasmic reticulum. This second route may supplement this pathway. All membrane-localized enzymes are coloured dark green in the image. First, dihydroxyacetone phosphate (or glycerone phosphate) from glycolysis is used by the cytosolic enzyme glycerol-3-phosphate dehydrogenase [NAD(+)] to synthesize sn-glycerol 3-phosphate. Second, the mitochondrial outer membrane enzyme glycerol-3-phosphate acyltransferase esterifies an acyl-group to the sn-1 position of sn-glycerol 3-phosphate to form 1-acyl-sn-glycerol 3-phosphate (lysophosphatidic acid or LPA). Third, the enzyme 1-acyl-sn-glycerol-3-phosphate acyltransferase converts LPA into phosphatidic acid (PA or 1,2-diacyl-sn-glycerol 3-phosphate) by esterifying an acyl-group to the sn-2 position of the glycerol backbone. PA is then transferred to the inner mitochondrial membrane to continue cardiolipin synthesis. Fourth, magnesium-dependent phosphatidate cytidylyltransferase catalyzes the conversion of PA into CDP-diacylglycerol. Fifth, CDP-diacylglycerol--glycerol-3-phosphate 3-phosphatidyltransferase synthesizes phosphatidylglycerophosphate (PGP). Sixth, phosphatidylglycerophosphatase and protein-tyrosine phosphatase dephosphorylates PGP to form phosphatidylglycerol (PG). Last, cardiolipin synthase catalyzes the synthesis of cardiolipin by transferring a phosphatidyl group from a second CDP-diacylglycerol to PG. It requires a divalent metal cation cofactor.

Steps:
1. NADH + Dihydroxyacetone phosphate + Hydrogen Ion => NAD + Glycerol 3-phosphate; enzyme: Glycerol-3-phosphate dehydrogenase [NAD(+)], cytoplasmic (Gpdh)
2. Pentadecanoyl-CoA + Glycerol 3-phosphate => Coenzyme A + LPA(15:0/0:0); enzyme: BcDNA.GH07066 (mino)
3. Palmityl-CoA + LPA(15:0/0:0) => Coenzyme A + PA(15:0/16:0); enzyme: 1-acyl-sn-glycerol-3-phosphate acyltransferase (Agpat1)
4. Transport: PA(15:0/16:0) [Mitochondrial Outer Membrane] => PA(15:0/16:0) [Mitochondrial Inner Membrane]
5. Cytidine triphosphate + PA(15:0/16:0) => CDP-DG(15:0/16:0) + Pyrophosphate; enzyme: Phosphatidate cytidylyltransferase (CdsA-RA); EC 2.7.7.41
6. CDP-DG(15:0/16:0) + Glycerol 3-phosphate => Cytidine monophosphate + PGP(15:0/16:0); enzyme: CDP-diacylglycerol--glycerol-3-phosphate 3-phosphatidyltransferase (PL D); EC 2.7.8.5
7. PGP(15:0/16:0) + Water => PG(15:0/16:0) + Phosphate; enzyme: Phosphatidylglycerophosphatase and protein-tyrosine phosphatase 1 (PTPMT1)
8. PG(15:0/16:0) + CDP-DG(18:0/22:1(13Z)) => Cytidine monophosphate + CL(15:0/16:0/18:0/22:1(13Z)); enzyme: Probable cardiolipin synthase (CMP-forming) (CLS)

Linked pathways:
Glycolysis via Dihydroxyacetone phosphate

Proteins:
Phosphatidate cytidylyltransferase (CdsA-RA, B6IDT4); BcDNA.GH07066 (mino, Q9Y137); 1-acyl-sn-glycerol-3-phosphate acyltransferase (Agpat1, Q9VYJ4); Glycerol-3-phosphate dehydrogenase [NAD(+)], cytoplasmic (Gpdh, Q9VML0); CDP-diacylglycerol--glycerol-3-phosphate 3-phosphatidyltransferase (PL D, Q9VE36); Phosphatidylglycerophosphatase and protein-tyrosine phosphatase 1 (PTPMT1, Q9VCI6); Probable cardiolipin synthase (CMP-forming) (CLS, Q9VBN4)

Metabolites:
CDP-DG(15:0/16:0); CDP-DG(18:0/22:1(13Z)); CL(15:0/16:0/18:0/22:1(13Z)); Coenzyme A; Cytidine monophosphate; Cytidine triphosphate; Dihydroxyacetone phosphate; Glycerol 3-phosphate; Hydrogen Ion; LPA(15:0/0:0); NAD; NADH; PA(15:0/16:0); PG(15:0/16:0); PGP(15:0/16:0); Palmityl-CoA; Pentadecanoyl-CoA; Phosphate; Pyrophosphate; Water

References:
PMID 21676256, PMID 22409430, PMID 21985965, PMID 10731132, PMID 12537568, PMID 12537572